One subsystem of RECON4_modified (SysBioChalmers/EnzymeConstrained_humanModels), a genome-scale metabolic model of an organism or community that the file does not name: 19 reactions and 33 genes.

1. HMR 7197
   serine => L-serine + H2O  (cytosol)

2. HMR_7436, EC 2.4.1.41
   L-serine + UDP-N-acetyl-D-galactosamine => Tn-antigen + UDP  (Golgi apparatus)
   Genes: GALNT16 or GALNTL5 or GALNT7 or GALNT18 or GALNT3 or GALNT12 or GALNT8 or GALNT15 or GALNT5 or GALNT6 or GALNT1 or GALNT2 or GALNT13 or GALNT14 or GALNT10 or GALNTL6 or GALNT11 or GALNT9 or GALNT17 or GALNT4 or POC1B-GALNT4

3. HMR_7174, EC 2.4.1.147
   Tn-antigen + UDP-N-acetylglucosamine => core 3 + UDP  (Golgi apparatus)
   Genes: B3GNT6

4. HMR_7175, EC 2.4.1.148
   core 3 + UDP-N-acetylglucosamine => core 4 + UDP  (Golgi apparatus)
   Genes: GCNT3 or B3GNT6

5. Beta-1, 3-Galactosyl-O-Glycosyl-Glycoprotein Beta-1, 6-N-Acetylglucosaminyltransferase, EC 2.4.1.102
   Tn-antigen + UDP-N-acetylglucosamine => G00031 + UDP  (Golgi apparatus)
   Genes: GCNT3 or GCNT4 or GCNT1

6. HMR 7181, EC 2.4.1.-
   G00031 + UDP-galactose => G00032 + UDP  (Golgi apparatus)
   Genes: B4GALT5

7. HMR_7183, EC 2.4.99.3
   CMP-N-acetylneuraminate + Tn-antigen => CMP + sialyl-Tn antigen  (Golgi apparatus)
   Genes: ST6GALNAC1

8. HMR_7438, EC 2.4.1.122
   Tn-antigen + UDP-galactose => T-antigen + UDP  (Golgi apparatus)
   Genes: C1GALT1 or C1GALT1C1

9. HMR_7171, EC 2.4.99.4
   CMP-N-acetylneuraminate + T-antigen => CMP + sialyl-T antigen  (Golgi apparatus)
   Genes: ST3GAL1 or ST3GAL4 or ST3GAL2

10. HMR_7172, EC 2.4.99.3
   CMP-N-acetylneuraminate + sialyl-T antigen => CMP + disialyl-T antigen  (Golgi apparatus)
   Genes: ST6GALNAC1

11. HMR_7440, EC 2.4.1.102
   T-antigen + UDP-N-acetylglucosamine => core 2 + UDP  (Golgi apparatus)
   Genes: GCNT3 or GCNT4 or GCNT1

12. HMR_8255, EC 2.4.1.-
   core 2 + UDP-N-acetylglucosamine => glcnac-alpha-1,4-core 2 + UDP  (Golgi apparatus)
   Genes: A4GNT

13. HMR_8254, EC 2.4.1.-
   T-antigen + UDP-N-acetylglucosamine => glcnac-alpha-1,4-core 1 + UDP  (Golgi apparatus)
   Genes: A4GNT

14. HMR_8256
   Tn-antigen + UDP-N-acetyl-D-galactosamine => core 5 + UDP  (Golgi apparatus)

15. HMR_8257
   Tn-antigen + UDP-N-acetylglucosamine => core 6 + UDP  (Golgi apparatus)
   Genes: GCNT1

16. HMR_8258
   core 6 + UDP-galactose => F1alpha + UDP  (Golgi apparatus)

17. HMR_8260
   Tn-antigen + UDP-N-acetyl-D-galactosamine => core 7 + UDP  (Golgi apparatus)

18. HMR_8261
   Tn-antigen + UDP-galactose => core 8 + UDP  (Golgi apparatus)

19. Galnac Transferase, Golgi Apparatus, EC 2.4.1.41
   UDP-N-acetyl-D-galactosamine + Protein-Linked Serine Or Threonine Residue (O-Glycosylation Site) => H+ + Tn-antigen + UDP  (Golgi apparatus)
   Genes: GALNT7 or GALNT3 or GALNT12 or GALNT8 or GALNT15 or GALNT5 or GALNT6 or GALNT1 or GALNT2 or GALNT13 or GALNT14 or GALNT10 or GALNT11 or GALNT9 or GALNT4
   Evidence: PMID 10767557, 12417297, 12507512, 12634319, 15147861, 9765313

Genes: ST3GAL1, ST3GAL4, ST3GAL2, ST6GALNAC1, B3GNT6, GCNT3, GCNT4, GCNT1, B4GALT5, GALNT16, GALNTL5, GALNT7, GALNT18, GALNT3, GALNT12, GALNT8, GALNT15, GALNT5, GALNT6, GALNT1, GALNT2, GALNT13, GALNT14, GALNT10, GALNTL6, GALNT11, GALNT9, GALNT17, GALNT4, POC1B-GALNT4, C1GALT1, C1GALT1C1, A4GNT

Subsystem: O-glycan metabolism